Pathway: Lysine degradation - Wolbachia endosymbiont of Drosophila innubila
KEGG pathway weh00310
Organism: Wolbachia endosymbiont of Drosophila innubila (Prokaryotes > Bacteria > Alphaproteobacteria > Wolbachia)
Derived from the reference map by orthology, which does not show that the pathway is active here.
Class: Metabolism > Amino acid metabolism

[Reactions]
  [Dihydrolipoyllysine-residue succinyltransferase] S-glutaryldihydrolipoyllysine => Glutaryl-CoA. Glutaryl-CoA + Enzyme N6-(dihydrolipoyl)lysine <=> CoA + [Dihydrolipoyllysine-residue succinyltransferase] S-glutaryldihydrolipoyllysine (R02571, EC 2.3.1.61). Catalysed by 2-oxoglutarate dehydrogenase E2 component (dihydrolipoamide succinyltransferase): odhB (J4T77_01660).
  Enzyme N6-(dihydrolipoyl)lysine => Enzyme N6-(lipoyl)lysine. Enzyme N6-(dihydrolipoyl)lysine + NAD+ <=> Enzyme N6-(lipoyl)lysine + NADH + H+ (R07618, EC 1.8.1.4). Catalysed by dihydrolipoyl dehydrogenase: lpdA (J4T77_02145), lpdA (J4T77_03805).
